A KEGG organism pathway
Organism: Acinetobacter baumannii ACICU (Prokaryotes > Bacteria > other Gammaproteobacteria > Acinetobacter) (part 4 of 8)
Genes are placed on KEGG's reference pathway by orthology. The organism may not use every step.

Reaction sequence 51:
1) Anthranilate <=> Catechol. Anthranilate + Oxygen + NADH + H+ <=> Catechol + Ammonia + CO2 + NAD+ (R00823, EC 1.14.12.1). Catalysed by anthranilate 1,2-dioxygenase (deaminating, decarboxylating) large subunit: ACICU_01785; anthranilate 1,2-dioxygenase (deaminating, decarboxylating) small subunit: ACICU_01784; anthranilate 1,2-dioxygenase reductase component: ACICU_01783. Alternatively: Anthranilate + Oxygen + NADPH + H+ <=> Catechol + Ammonia + CO2 + NADP+ (R00825, EC 1.14.12.1). Catalysed by anthranilate 1,2-dioxygenase (deaminating, decarboxylating) large subunit: ACICU_01785; anthranilate 1,2-dioxygenase (deaminating, decarboxylating) small subunit: ACICU_01784; anthranilate 1,2-dioxygenase reductase component: ACICU_01783.

Reaction sequence 52:
1) Acetyl-CoA <=> Acetyl phosphate. Acetyl-CoA + Orthophosphate <=> CoA + Acetyl phosphate (R00230, EC 2.3.1.8). Catalysed by phosphate acetyltransferase: ACICU_00492.
2) Acetyl phosphate <=> Acetate. ATP + Acetate <=> ADP + Acetyl phosphate (R00315, EC 2.7.2.1). Catalysed by acetate kinase: ACICU_00493.

Reaction sequence 53:
1) L-Proline <=> (S)-1-Pyrroline-5-carboxylate. L-Proline + Quinone <=> (S)-1-Pyrroline-5-carboxylate + Hydroquinone (R01253, EC 1.5.5.2). Catalysed by RHH-type transcriptional regulator, proline utilization regulon repressor / proline dehydrogenase / delta 1-pyrroline-5-carboxylate dehydrogenase: ACICU_01574.
2) (S)-1-Pyrroline-5-carboxylate <=> L-Glutamate 5-semialdehyde. L-Glutamate 5-semialdehyde <=> (S)-1-Pyrroline-5-carboxylate + H2O (R03314). Non-enzymatic.
3) L-Glutamate 5-semialdehyde <=> L-Glutamate. L-Glutamate 5-semialdehyde + NADP+ + H2O <=> L-Glutamate + NADPH + H+ (R13148, EC 1.2.1.88). Catalysed by RHH-type transcriptional regulator, proline utilization regulon repressor / proline dehydrogenase / delta 1-pyrroline-5-carboxylate dehydrogenase: ACICU_01574.

Reaction sequence 54 (genes listed for only part of it):
1) UDP-N-acetyl-alpha-D-glucosamine <=> UDP-3-O-(3-hydroxytetradecanoyl)-N-acetylglucosamine. (3R)-3-Hydroxytetradecanoyl-[acyl-carrier protein] + UDP-N-acetyl-alpha-D-glucosamine <=> Acyl-carrier protein + UDP-3-O-(3-hydroxytetradecanoyl)-N-acetylglucosamine (R04567, EC 2.3.1.129). Catalysed by UDP-N-acetylglucosamine acyltransferase: ACICU_02088.
2) UDP-3-O-(3-hydroxytetradecanoyl)-N-acetylglucosamine <=> UDP-3-O-(3-hydroxytetradecanoyl)-D-glucosamine. UDP-3-O-(3-hydroxytetradecanoyl)-N-acetylglucosamine + H2O <=> UDP-3-O-(3-hydroxytetradecanoyl)-D-glucosamine + Acetate (R04587, EC 3.5.1.108). Catalysed by UDP-3-O-[3-hydroxymyristoyl] N-acetylglucosamine deacetylase: ACICU_03528.
3) UDP-3-O-(3-hydroxytetradecanoyl)-D-glucosamine <=> UDP-2,3-bis(3-hydroxytetradecanoyl)glucosamine. UDP-3-O-(3-hydroxytetradecanoyl)-D-glucosamine + (3R)-3-Hydroxytetradecanoyl-[acyl-carrier protein] <=> UDP-2,3-bis(3-hydroxytetradecanoyl)glucosamine + Acyl-carrier protein (R04550, EC 2.3.1.191). Catalysed by UDP-3-O-[3-hydroxymyristoyl] glucosamine N-acyltransferase: ACICU_02090.
4) UDP-2,3-bis(3-hydroxytetradecanoyl)glucosamine <=> Lipid X. UDP-2,3-bis(3-hydroxytetradecanoyl)glucosamine + H2O <=> UMP + Lipid X (R04549, EC 3.6.1.54). Catalysed by UDP-2,3-diacylglucosamine hydrolase: ACICU_02306.
5) UDP-2,3-bis(3-hydroxytetradecanoyl)glucosamine + Lipid X <=> Lipid A disaccharide. UDP-2,3-bis(3-hydroxytetradecanoyl)glucosamine + Lipid X <=> UDP + Lipid A disaccharide (R04606, EC 2.4.1.182). Catalysed by lipid-A-disaccharide synthase: ACICU_01697.
6) Lipid A disaccharide <=> 2,3,2'3'-Tetrakis(3-hydroxytetradecanoyl)-D-glucosaminyl-1,6-beta-D-glucosamine 1,4'-bisphosphate. ATP + Lipid A disaccharide <=> ADP + 2,3,2'3'-Tetrakis(3-hydroxytetradecanoyl)-D-glucosaminyl-1,6-beta-D-glucosamine 1,4'-bisphosphate (R04657, EC 2.7.1.130). Catalysed by tetraacyldisaccharide 4'-kinase: ACICU_01603.
7) 2,3,2'3'-Tetrakis(3-hydroxytetradecanoyl)-D-glucosaminyl-1,6-beta-D-glucosamine 1,4'-bisphosphate <=> 3-Deoxy-D-manno-octulosonyl-lipid IV(A). 2,3,2'3'-Tetrakis(3-hydroxytetradecanoyl)-D-glucosaminyl-1,6-beta-D-glucosamine 1,4'-bisphosphate + CMP-3-deoxy-D-manno-octulosonate <=> 3-Deoxy-D-manno-octulosonyl-lipid IV(A) + CMP (R04658, EC 2.4.99.12). Catalysed by 3-deoxy-D-manno-octulosonic-acid transferase: ACICU_03509.
8) 3-Deoxy-D-manno-octulosonyl-lipid IV(A) <=> KDO2-lipid IVA. 3-Deoxy-D-manno-octulosonyl-lipid IV(A) + CMP-3-deoxy-D-manno-octulosonate <=> KDO2-lipid IVA + CMP (R05074, EC 2.4.99.13). Catalysed by 3-deoxy-D-manno-octulosonic-acid transferase: ACICU_03509.
9) KDO2-lipid IVA <=> Lauroyl-KDO2-lipid IV(A). Dodecanoyl-[acyl-carrier protein] + KDO2-lipid IVA <=> Lauroyl-KDO2-lipid IV(A) + Acyl-carrier protein (R05146, EC 2.3.1.241). Catalysed by Kdo2-lipid IVA lauroyltransferase/acyltransferase: ACICU_00441, ACICU_01249, ACICU_02853.
10) Lauroyl-KDO2-lipid IV(A) <=> KDO2-lipid A. Reaction R05075. No gene is listed for this step.

Reaction sequence 55 (genes listed for only part of it):
1) L-Aspartate <=> 4-Phospho-L-aspartate. Reaction R00480 (ACICU_01153), as in step 1 of reaction sequence 7.
2) 4-Phospho-L-aspartate <=> L-Aspartate 4-semialdehyde. Reaction R02291 (ACICU_00437), as in step 2 of reaction sequence 7.
3) L-Aspartate 4-semialdehyde <=> L-Homoserine. Reaction R01773 (ACICU_00262, ACICU_01746), as in step 3 of reaction sequence 21. Alternatively: Reaction R01775 (ACICU_00262, ACICU_01746), as in step 3 of reaction sequence 21.
4) L-Homoserine <=> O-Succinyl-L-homoserine. Succinyl-CoA + L-Homoserine <=> CoA + O-Succinyl-L-homoserine (R01777, EC 2.3.1.46). Catalysed by homoserine O-acetyltransferase/O-succinyltransferase: ACICU_00482.
5) O-Succinyl-L-homoserine <=> L-Cystathionine. Reaction R03260. No gene is listed for this step.
6) From the product of step 3: L-Homoserine <=> O-Phospho-L-homoserine. Reaction R01771 (ACICU_03024, ACICU_03439), as in step 4 of reaction sequence 21.
7) O-Phospho-L-homoserine <=> L-Cystathionine. Reaction R13363. No gene is listed for this step.
8) L-Cystathionine <=> L-Homocysteine. L-Cystathionine + H2O <=> L-Homocysteine + Ammonia + Pyruvate (R01286, EC 4.4.1.13). Catalysed by cysteine-S-conjugate beta-lyase: ACICU_03283.
9) L-Homocysteine <=> L-Methionine. 5-Methyltetrahydrofolate + L-Homocysteine <=> Tetrahydrofolate + L-Methionine (R00946, EC 2.1.1.13). Catalysed by 5-methyltetrahydrofolate--homocysteine methyltransferase: ACICU_00933. Alternatively: 5-Methyltetrahydropteroyltri-L-glutamate + L-Homocysteine <=> Tetrahydropteroyltri-L-glutamate + L-Methionine (R04405, EC 2.1.1.14). Catalysed by 5-methyltetrahydropteroyltriglutamate--homocysteine methyltransferase: ACICU_00678.

Reaction sequence 56 (genes listed for only part of it):
1) Acetyl-CoA <=> Pyruvate. Reaction R01196 or R10866. No gene is listed for this step.
2) Pyruvate <=> Phosphoenolpyruvate. ATP + Pyruvate + H2O <=> AMP + Phosphoenolpyruvate + Orthophosphate (R00199, EC 2.7.9.2). Catalysed by pyruvate, water dikinase: ACICU_02367.
3) Phosphoenolpyruvate <=> Oxaloacetate. Orthophosphate + Oxaloacetate <=> H2O + Phosphoenolpyruvate + CO2 (R00345, EC 4.1.1.31). Catalysed by phosphoenolpyruvate carboxylase: ACICU_03649.
4) Oxaloacetate <=> (S)-Malate. Reaction R00342 (ACICU_03222), as in step 10 of reaction sequence 3.
5) (S)-Malate <=> Fumarate. Reaction R01082 (ACICU_00491, ACICU_02112), as in step 9 of reaction sequence 3.
6) Fumarate <=> Succinate. Reaction R02164 (ACICU_02958, ACICU_02957, ACICU_02960, ACICU_02959), as in step 8 of reaction sequence 3.
7) Succinate <=> Succinyl-CoA. Reaction R00405 (ACICU_02951, ACICU_02952), as in step 7 of reaction sequence 3.
8) Succinyl-CoA <=> 2-Oxoglutarate. Reaction R01197. No gene is listed for this step.
9) 2-Oxoglutarate <=> Isocitrate. Reaction R00267 (ACICU_02687, ACICU_02689), as in step 3 of reaction sequence 3.
10) Isocitrate <=> cis-Aconitate. Reaction R01900 (ACICU_02328, ACICU_00562), as in step 2 of reaction sequence 3.
11) cis-Aconitate <=> Citrate. Reaction R01325 (ACICU_02328, ACICU_00562), as in step 2 of reaction sequence 3.
12) Citrate <=> (3S)-Citryl-CoA. Reaction R01322. No gene is listed for this step.
13) (3S)-Citryl-CoA <=> Oxaloacetate + Acetyl-CoA. Reaction R00354. No gene is listed for this step.

Reaction sequence 57:
1) Phenylacetic acid <=> Phenylacetyl-CoA. ATP + Phenylacetic acid + CoA <=> AMP + Diphosphate + Phenylacetyl-CoA (R02539, EC 6.2.1.30). Catalysed by phenylacetate-CoA ligase: ACICU_01345.
2) Phenylacetyl-CoA <=> 2-(1,2-Epoxy-1,2-dihydrophenyl)acetyl-CoA. Phenylacetyl-CoA + Oxygen + NADPH + H+ <=> 2-(1,2-Epoxy-1,2-dihydrophenyl)acetyl-CoA + H2O + NADP+ (R09838, EC 1.14.13.149). Catalysed by ring-1,2-phenylacetyl-CoA epoxidase subunit PaaA: ACICU_01336; ring-1,2-phenylacetyl-CoA epoxidase subunit PaaB: ACICU_01337; ring-1,2-phenylacetyl-CoA epoxidase subunit PaaC: ACICU_01338; ring-1,2-phenylacetyl-CoA epoxidase subunit PaaD: ACICU_01339; ring-1,2-phenylacetyl-CoA epoxidase subunit PaaE: ACICU_01340.
3) 2-(1,2-Epoxy-1,2-dihydrophenyl)acetyl-CoA <=> 2-Oxepin-2(3H)-ylideneacetyl-CoA (R09837, EC 5.3.3.18). Catalysed by 2-(1,2-epoxy-1,2-dihydrophenyl)acetyl-CoA isomerase: ACICU_01342.
4) 2-Oxepin-2(3H)-ylideneacetyl-CoA <=> 3-Oxo-5,6-dehydrosuberyl-CoA semialdehyde. 2-Oxepin-2(3H)-ylideneacetyl-CoA + H2O <=> 3-Oxo-5,6-dehydrosuberyl-CoA semialdehyde (R09836, EC 3.3.2.12). Catalysed by oxepin-CoA hydrolase / 3-oxo-5,6-dehydrosuberyl-CoA semialdehyde dehydrogenase: ACICU_01335.
5) 3-Oxo-5,6-dehydrosuberyl-CoA semialdehyde <=> 3-Oxo-5,6-dehydrosuberyl-CoA. 3-Oxo-5,6-dehydrosuberyl-CoA semialdehyde + NADP+ + H2O <=> 3-Oxo-5,6-dehydrosuberyl-CoA + NADPH + H+ (R09820, EC 1.2.1.91). Catalysed by oxepin-CoA hydrolase / 3-oxo-5,6-dehydrosuberyl-CoA semialdehyde dehydrogenase: ACICU_01335.
6) 3-Oxo-5,6-dehydrosuberyl-CoA <=> 5-Carboxy-2-pentenoyl-CoA. 3-Oxo-5,6-dehydrosuberyl-CoA + CoA <=> 5-Carboxy-2-pentenoyl-CoA + Acetyl-CoA (R09839, EC 2.3.1.223). Catalysed by 2-(1,2-epoxy-1,2-dihydrophenyl)acetyl-CoA isomerase: ACICU_01342.
7) 5-Carboxy-2-pentenoyl-CoA <=> (3S)-3-Hydroxyadipyl-CoA. 5-Carboxy-2-pentenoyl-CoA + H2O <=> (3S)-3-Hydroxyadipyl-CoA (R06942, EC 4.2.1.17). Catalysed by enoyl-CoA hydratase: ACICU_00133, ACICU_01341, ACICU_01394; 3-hydroxyacyl-CoA dehydrogenase / enoyl-CoA hydratase / 3-hydroxybutyryl-CoA epimerase: ACICU_03101; 3-hydroxyacyl-CoA dehydrogenase / enoyl-CoA hydratase / 3-hydroxybutyryl-CoA epimerase / enoyl-CoA isomerase: ACICU_00322.
8) (3S)-3-Hydroxyadipyl-CoA <=> 3-Oxoadipyl-CoA. (3S)-3-Hydroxyadipyl-CoA + NAD+ <=> 3-Oxoadipyl-CoA + NADH + H+ (R06941, EC 1.1.1.157, 1.1.1.35). Catalysed by 3-hydroxybutyryl-CoA dehydrogenase: ACICU_01343, ACICU_01392; 3-hydroxyacyl-CoA dehydrogenase / enoyl-CoA hydratase / 3-hydroxybutyryl-CoA epimerase: ACICU_03101; 3-hydroxyacyl-CoA dehydrogenase / enoyl-CoA hydratase / 3-hydroxybutyryl-CoA epimerase / enoyl-CoA isomerase: ACICU_00322.
9) 3-Oxoadipyl-CoA <=> Succinyl-CoA. Succinyl-CoA + Acetyl-CoA <=> CoA + 3-Oxoadipyl-CoA (R00829, EC 2.3.1.16). Catalysed by acetyl-CoA acyltransferase: ACICU_00321.

Reaction sequence 58 (genes listed for only part of it):
1) GTP <=> 2,5-Diamino-6-(5-phospho-D-ribosylamino)pyrimidin-4(3H)-one. GTP + 4 H2O <=> Formate + 2,5-Diamino-6-(5-phospho-D-ribosylamino)pyrimidin-4(3H)-one + 2 Orthophosphate (R00425, EC 3.5.4.25). Catalysed by GTP cyclohydrolase II: ACICU_03308; 3,4-dihydroxy 2-butanone 4-phosphate synthase / GTP cyclohydrolase II: ACICU_03588.
2) 2,5-Diamino-6-(5-phospho-D-ribosylamino)pyrimidin-4(3H)-one <=> 5-Amino-6-(5'-phosphoribosylamino)uracil. 2,5-Diamino-6-(5-phospho-D-ribosylamino)pyrimidin-4(3H)-one + H2O <=> 5-Amino-6-(5'-phosphoribosylamino)uracil + Ammonia (R03459, EC 3.5.4.26). Catalysed by diaminohydroxyphosphoribosylaminopyrimidine deaminase / 5-amino-6-(5-phosphoribosylamino)uracil reductase: ACICU_00246.
3) 5-Amino-6-(5'-phosphoribosylamino)uracil <=> 5-Amino-6-(5'-phospho-D-ribitylamino)uracil. 5-Amino-6-(5'-phospho-D-ribitylamino)uracil + NADP+ <=> 5-Amino-6-(5'-phosphoribosylamino)uracil + NADPH + H+ (R03458, EC 1.1.1.193). Catalysed by diaminohydroxyphosphoribosylaminopyrimidine deaminase / 5-amino-6-(5-phosphoribosylamino)uracil reductase: ACICU_00246.
4) 5-Amino-6-(5'-phospho-D-ribitylamino)uracil <=> 5-Amino-6-(1-D-ribitylamino)uracil. Reaction R07280. No gene is listed for this step.
5) New starting compound: D-Ribulose 5-phosphate <=> L-3,4-Dihydroxybutan-2-one 4-phosphate. D-Ribulose 5-phosphate <=> L-3,4-Dihydroxybutan-2-one 4-phosphate + Formate (R07281, EC 4.1.99.12). Catalysed by 3,4-dihydroxy 2-butanone 4-phosphate synthase: ACICU_00781; 3,4-dihydroxy 2-butanone 4-phosphate synthase / GTP cyclohydrolase II: ACICU_03588.
6) 5-Amino-6-(1-D-ribitylamino)uracil + L-3,4-Dihydroxybutan-2-one 4-phosphate <=> 6,7-Dimethyl-8-(D-ribityl)lumazine. 5-Amino-6-(1-D-ribitylamino)uracil + L-3,4-Dihydroxybutan-2-one 4-phosphate <=> 6,7-Dimethyl-8-(D-ribityl)lumazine + 2 H2O + Orthophosphate (R04457, EC 2.5.1.78). Catalysed by 6,7-dimethyl-8-ribityllumazine synthase: ACICU_03589.
7) 6,7-Dimethyl-8-(D-ribityl)lumazine <=> Riboflavin. 2 6,7-Dimethyl-8-(D-ribityl)lumazine <=> Riboflavin + 5-Amino-6-(1-D-ribitylamino)uracil (R00066, EC 2.5.1.9). Catalysed by riboflavin synthase: ACICU_00248.
8) Riboflavin <=> FMN. ATP + Riboflavin <=> ADP + FMN (R00549, EC 2.7.1.26). Catalysed by riboflavin kinase / FMN adenylyltransferase: ACICU_00043.
9) FMN <=> FAD. ATP + FMN <=> Diphosphate + FAD (R00161, EC 2.7.7.2). Catalysed by riboflavin kinase / FMN adenylyltransferase: ACICU_00043.

Reaction sequence 59 (genes listed for only part of it):
1) beta-D-Glucose 6-phosphate <=> D-Glucono-1,5-lactone 6-phosphate. Reaction R02736 or R10907. No gene is listed for this step.
2) D-Glucono-1,5-lactone 6-phosphate <=> 6-Phospho-D-gluconate. D-Glucono-1,5-lactone 6-phosphate + H2O <=> 6-Phospho-D-gluconate (R02035, EC 3.1.1.31). Catalysed by 6-phosphogluconolactonase: ACICU_02244.
3) 6-Phospho-D-gluconate <=> D-Ribulose 5-phosphate. Reaction R01528 or R10221. No gene is listed for this step.
4) D-Ribulose 5-phosphate <=> D-Xylulose 5-phosphate. Reaction R01529 (ACICU_00649), as in step 4 of reaction sequence 28.
5) From the product of step 3: D-Ribulose 5-phosphate <=> D-Ribose 5-phosphate. Reaction R01056 (ACICU_02026), as in step 5 of reaction sequence 28.
6) D-Ribose 5-phosphate + D-Xylulose 5-phosphate <=> Sedoheptulose 7-phosphate + D-Glyceraldehyde 3-phosphate. Reaction R01641 (ACICU_00931, ACICU_00932, ACICU_01566), as in step 3 of reaction sequence 28.
7) Sedoheptulose 7-phosphate + D-Glyceraldehyde 3-phosphate <=> D-Erythrose 4-phosphate + D-Fructose 6-phosphate. Reaction R08575 (ACICU_02257), as in step 2 of reaction sequence 28.
8) D-Erythrose 4-phosphate + D-Xylulose 5-phosphate <=> D-Fructose 6-phosphate + D-Glyceraldehyde 3-phosphate. Reaction R01067 (ACICU_00931, ACICU_00932, ACICU_01566), as in step 1 of reaction sequence 28.
9) D-Fructose 6-phosphate <=> alpha-D-Glucose 6-phosphate. alpha-D-Glucose 6-phosphate <=> D-Fructose 6-phosphate (R13199, EC 5.3.1.9). Catalysed by glucose-6-phosphate isomerase: ACICU_00090.
10) alpha-D-Glucose 6-phosphate <=> beta-D-Glucose 6-phosphate (R02739, EC 5.3.1.9). Catalysed by glucose-6-phosphate isomerase: ACICU_00090.

Reaction sequence 60 (genes listed for only part of it):
1) Chorismate <=> 4-Hydroxybenzoate. 4-Hydroxybenzoate + Pyruvate <=> Chorismate (R01302, EC 4.1.3.40). Catalysed by chorismate lyase: ACICU_02549.
2) 4-Hydroxybenzoate + all-trans-Polyprenyl diphosphate <=> 4-Hydroxy-3-polyprenylbenzoate. all-trans-Polyprenyl diphosphate + 4-Hydroxybenzoate <=> 4-Hydroxy-3-polyprenylbenzoate + Diphosphate (R05000, EC 2.5.1.39). Catalysed by 4-hydroxybenzoate polyprenyltransferase: ACICU_02548.
3) 4-Hydroxy-3-polyprenylbenzoate <=> 2-Polyprenylphenol. Reaction R04985. No gene is listed for this step.
4) 2-Polyprenylphenol <=> 2-Polyprenyl-6-hydroxyphenol. 2-Polyprenylphenol + NADPH + H+ + Oxygen <=> 2-Polyprenyl-6-hydroxyphenol + NADP+ + H2O (R08768, EC 1.14.13.240). Catalysed by 2-polyprenylphenol 6-hydroxylase: ACICU_01081.
5) 2-Polyprenyl-6-hydroxyphenol <=> 2-Polyprenyl-6-methoxyphenol. 2-Polyprenyl-6-hydroxyphenol + S-Adenosyl-L-methionine <=> 2-Polyprenyl-6-methoxyphenol + S-Adenosyl-L-homocysteine (R08769, EC 2.1.1.222). Catalysed by 2-polyprenyl-6-hydroxyphenyl methylase / 3-demethylubiquinone-9 3-methyltransferase: ACICU_00057.
6) 2-Polyprenyl-6-methoxyphenol <=> 2-Methoxy-6-all-trans-polyprenyl-1,4-benzoquinol. 2-Polyprenyl-6-methoxyphenol + Oxygen <=> 2-Methoxy-6-all-trans-polyprenyl-1,4-benzoquinol + H2O (R12658, EC 1.14.13.-). Catalysed by 2-octaprenyl-6-methoxyphenol hydroxylase: ACICU_01080.
7) 2-Methoxy-6-all-trans-polyprenyl-1,4-benzoquinol <=> 5-Methoxy-2-methyl-3-(all-trans-polyprenyl)benzene-1,4-diol. S-Adenosyl-L-methionine + 2-Methoxy-6-all-trans-polyprenyl-1,4-benzoquinol <=> S-Adenosyl-L-homocysteine + 5-Methoxy-2-methyl-3-(all-trans-polyprenyl)benzene-1,4-diol (R09737, EC 2.1.1.201). Catalysed by demethylmenaquinone methyltransferase / 2-methoxy-6-polyprenyl-1,4-benzoquinol methylase: ACICU_00364.
8) 5-Methoxy-2-methyl-3-(all-trans-polyprenyl)benzene-1,4-diol <=> 3-Demethylubiquinol. 5-Methoxy-2-methyl-3-(all-trans-polyprenyl)benzene-1,4-diol + Reduced acceptor + Oxygen <=> 3-Demethylubiquinol + Acceptor + H2O (R12067, EC 1.14.99.60). Catalysed by 3-demethoxyubiquinol 3-hydroxylase: ACICU_02334.
9) 3-Demethylubiquinol <=> Ubiquinol. S-Adenosyl-L-methionine + 3-Demethylubiquinol <=> S-Adenosyl-L-homocysteine + Ubiquinol (R12657, EC 2.1.1.64). Catalysed by 2-polyprenyl-6-hydroxyphenyl methylase / 3-demethylubiquinone-9 3-methyltransferase: ACICU_00057.

Reaction sequence 61 (genes listed for only part of it):
1) D-Glyceraldehyde 3-phosphate + Pyruvate <=> 1-Deoxy-D-xylulose 5-phosphate. Pyruvate + D-Glyceraldehyde 3-phosphate <=> 1-Deoxy-D-xylulose 5-phosphate + CO2 (R05636, EC 2.2.1.7). Catalysed by 1-deoxy-D-xylulose-5-phosphate synthase: ACICU_03307.
2) 1-Deoxy-D-xylulose 5-phosphate <=> 2-C-Methyl-D-erythritol 4-phosphate. 2-C-Methyl-D-erythritol 4-phosphate + NADP+ <=> 1-Deoxy-D-xylulose 5-phosphate + NADPH + H+ (R05688, EC 1.1.1.267). Catalysed by 1-deoxy-D-xylulose-5-phosphate reductoisomerase: ACICU_02094.
3) 2-C-Methyl-D-erythritol 4-phosphate <=> 4-(Cytidine 5'-diphospho)-2-C-methyl-D-erythritol. 2-C-Methyl-D-erythritol 4-phosphate + CTP <=> 4-(Cytidine 5'-diphospho)-2-C-methyl-D-erythritol + Diphosphate (R05633, EC 2.7.7.60). Catalysed by 2-C-methyl-D-erythritol 4-phosphate cytidylyltransferase: ACICU_02004.
4) 4-(Cytidine 5'-diphospho)-2-C-methyl-D-erythritol <=> 2-Phospho-4-(cytidine 5'-diphospho)-2-C-methyl-D-erythritol. 4-(Cytidine 5'-diphospho)-2-C-methyl-D-erythritol + ATP <=> 2-Phospho-4-(cytidine 5'-diphospho)-2-C-methyl-D-erythritol + ADP (R05634, EC 2.7.1.148). Catalysed by 4-diphosphocytidyl-2-C-methyl-D-erythritol kinase: ACICU_00788.
5) 2-Phospho-4-(cytidine 5'-diphospho)-2-C-methyl-D-erythritol <=> 2-C-Methyl-D-erythritol 2,4-cyclodiphosphate. 2-Phospho-4-(cytidine 5'-diphospho)-2-C-methyl-D-erythritol <=> 2-C-Methyl-D-erythritol 2,4-cyclodiphosphate + CMP (R05637, EC 4.6.1.12). Catalysed by 2-C-methyl-D-erythritol 2,4-cyclodiphosphate synthase: ACICU_02105.
6) 2-C-Methyl-D-erythritol 2,4-cyclodiphosphate <=> 1-Hydroxy-2-methyl-2-butenyl 4-diphosphate. 2-C-Methyl-D-erythritol 2,4-cyclodiphosphate + 2 Reduced ferredoxin <=> 1-Hydroxy-2-methyl-2-butenyl 4-diphosphate + H2O + 2 Oxidized ferredoxin (R08689, EC 1.17.7.1). Catalysed by (E)-4-hydroxy-3-methylbut-2-enyl-diphosphate synthase: ACICU_00511. Alternatively: 1-Hydroxy-2-methyl-2-butenyl 4-diphosphate + H2O + Oxidized flavodoxin <=> 2-C-Methyl-D-erythritol 2,4-cyclodiphosphate + Reduced flavodoxin (R10859, EC 1.17.7.3). Catalysed by (E)-4-hydroxy-3-methylbut-2-enyl-diphosphate synthase: ACICU_00511.
7) 1-Hydroxy-2-methyl-2-butenyl 4-diphosphate <=> Isopentenyl diphosphate. 1-Hydroxy-2-methyl-2-butenyl 4-diphosphate + 2 Reduced ferredoxin + 2 H+ <=> Isopentenyl diphosphate + 2 Oxidized ferredoxin + H2O (R05884, EC 1.17.7.4). Catalysed by 4-hydroxy-3-methylbut-2-en-1-yl diphosphate reductase: ACICU_03371.
8) Isopentenyl diphosphate <=> Dimethylallyl diphosphate. Reaction R01123. No gene is listed for this step.

Reaction sequence 62 (genes listed for only part of it):
1) Cob(II)yrinate a,c diamide <=> Adenosyl cobyrinate a,c diamide. 2 ATP + 2 Cob(II)yrinate a,c diamide + [Reduced NADPH---hemoprotein reductase] <=> 2 Triphosphate + 2 Adenosyl cobyrinate a,c diamide + [Oxidized NADPH---hemoprotein reductase] (R12184, EC 2.5.1.17). Catalysed by cob(I)alamin adenosyltransferase: ACICU_03125.
2) Adenosyl cobyrinate a,c diamide <=> Adenosyl cobyrinate hexaamide. Reaction R05225. No gene is listed for this step.
3) Adenosyl cobyrinate hexaamide <=> Adenosyl cobinamide. Reaction R07302. No gene is listed for this step.
4) Adenosyl cobinamide <=> Adenosyl cobinamide phosphate. Adenosyl cobinamide + ATP <=> Adenosyl cobinamide phosphate + ADP (R05221, EC 2.7.1.156). Catalysed by adenosylcobinamide kinase / adenosylcobinamide-phosphate guanylyltransferase: ACICU_01686. Alternatively: Adenosyl cobinamide + GTP <=> Adenosyl cobinamide phosphate + GDP (R06558, EC 2.7.1.156). Catalysed by adenosylcobinamide kinase / adenosylcobinamide-phosphate guanylyltransferase: ACICU_01686.
5) Adenosyl cobinamide phosphate <=> Adenosine-GDP-cobinamide. Adenosyl cobinamide phosphate + GTP <=> Adenosine-GDP-cobinamide + Diphosphate (R05222, EC 2.7.7.62). Catalysed by adenosylcobinamide kinase / adenosylcobinamide-phosphate guanylyltransferase: ACICU_01686.
6) New starting compound: Dimethylbenzimidazole <=> N1-(5-Phospho-alpha-D-ribosyl)-5,6-dimethylbenzimidazole. Nicotinate D-ribonucleotide + Dimethylbenzimidazole <=> Nicotinate + N1-(5-Phospho-alpha-D-ribosyl)-5,6-dimethylbenzimidazole + H+ (R04148, EC 2.4.2.21). Catalysed by nicotinate-nucleotide--dimethylbenzimidazole phosphoribosyltransferase: ACICU_01687.
7) N1-(5-Phospho-alpha-D-ribosyl)-5,6-dimethylbenzimidazole <=> alpha-Ribazole. N1-(5-Phospho-alpha-D-ribosyl)-5,6-dimethylbenzimidazole + H2O <=> alpha-Ribazole + Orthophosphate (R04594, EC 3.1.3.73). Catalysed by alpha-ribazole phosphatase: ACICU_01688.
8) Adenosine-GDP-cobinamide + alpha-Ribazole <=> Cobamide coenzyme. Cobamide coenzyme + GMP <=> Adenosine-GDP-cobinamide + alpha-Ribazole (R05223, EC 2.7.8.26). Catalysed by adenosylcobinamide-GDP ribazoletransferase: ACICU_01690.

Reaction sequence 63:
1) L-Glutamine <=> Carbamoyl phosphate. 2 ATP + L-Glutamine + HCO3- + H2O <=> 2 ADP + Orthophosphate + L-Glutamate + Carbamoyl phosphate (R00575, EC 6.3.5.5). Catalysed by carbamoyl-phosphate synthase large subunit: ACICU_02930; carbamoyl-phosphate synthase small subunit: ACICU_02929.
2) Carbamoyl phosphate <=> N-Carbamoyl-L-aspartate. Carbamoyl phosphate + L-Aspartate <=> Orthophosphate + N-Carbamoyl-L-aspartate (R01397, EC 2.1.3.2). Catalysed by aspartate carbamoyltransferase catalytic subunit: ACICU_01170.
3) N-Carbamoyl-L-aspartate <=> (S)-Dihydroorotate. (S)-Dihydroorotate + H2O <=> N-Carbamoyl-L-aspartate (R01993, EC 3.5.2.3). Catalysed by dihydroorotase: ACICU_01103, ACICU_01171.
4) (S)-Dihydroorotate <=> Orotate. (S)-Dihydroorotate + Quinone <=> Orotate + Hydroquinone (R01868, EC 1.3.5.2). Catalysed by dihydroorotate dehydrogenase: ACICU_02454.
5) Orotate + 5-Phospho-alpha-D-ribose 1-diphosphate <=> Orotidine 5'-phosphate. Orotidine 5'-phosphate + Diphosphate <=> Orotate + 5-Phospho-alpha-D-ribose 1-diphosphate (R01870, EC 2.4.2.10). Catalysed by orotate phosphoribosyltransferase: ACICU_03538.
6) Orotidine 5'-phosphate <=> UMP. Orotidine 5'-phosphate <=> UMP + CO2 (R00965, EC 4.1.1.23). Catalysed by orotidine-5'-phosphate decarboxylase: ACICU_01622.

Reaction sequence 64 (genes listed for only part of it):
1) L-Leucine <=> 4-Methyl-2-oxopentanoate. L-Leucine + 2-Oxoglutarate <=> 4-Methyl-2-oxopentanoate + L-Glutamate (R01090, EC 2.6.1.42). Catalysed by branched-chain amino acid aminotransferase: ACICU_03155.
2) 4-Methyl-2-oxopentanoate + Enzyme N6-(lipoyl)lysine => [Dihydrolipoyllysine-residue (2-methylpropanoyl)transferase] S-(3-methylbutanoyl)dihydrolipoyllysine. Reaction R07601 then R07602. No gene is listed for this step.
3) [Dihydrolipoyllysine-residue (2-methylpropanoyl)transferase] S-(3-methylbutanoyl)dihydrolipoyllysine <=> 3-Methylbutanoyl-CoA + Enzyme N6-(dihydrolipoyl)lysine. Reaction R04097. No gene is listed for this step.
4) Enzyme N6-(dihydrolipoyl)lysine <=> Enzyme N6-(lipoyl)lysine. Reaction R07618 (ACICU_01738, ACICU_02953, ACICU_03185), as in step 6 of reaction sequence 3.
5) From the product of step 3: 3-Methylbutanoyl-CoA <=> 3-Methylcrotonyl-CoA. 3-Methylbutanoyl-CoA + FAD <=> 3-Methylcrotonyl-CoA + FADH2 (R04095, EC 1.3.8.4, 1.3.8.7). Catalysed by acyl-CoA dehydrogenase: ACICU_01667, ACICU_01944, ACICU_01945, ACICU_01983, ACICU_03213; isovaleryl-CoA dehydrogenase: ACICU_01411.
6) 3-Methylcrotonyl-CoA <=> 3-Methylglutaconyl-CoA. ATP + 3-Methylcrotonyl-CoA + HCO3- <=> ADP + Orthophosphate + 3-Methylglutaconyl-CoA (R04138, EC 6.4.1.4). Catalysed by 3-methylcrotonyl-CoA carboxylase alpha subunit: ACICU_01408; 3-methylcrotonyl-CoA carboxylase beta subunit: ACICU_01410.
7) 3-Methylglutaconyl-CoA <=> (S)-3-Hydroxy-3-methylglutaryl-CoA. (S)-3-Hydroxy-3-methylglutaryl-CoA <=> 3-Methylglutaconyl-CoA + H2O (R02085, EC 4.2.1.18). Catalysed by methylglutaconyl-CoA hydratase: ACICU_01409.
8) (S)-3-Hydroxy-3-methylglutaryl-CoA <=> Acetoacetate. (S)-3-Hydroxy-3-methylglutaryl-CoA <=> Acetyl-CoA + Acetoacetate (R01360, EC 4.1.3.4). Catalysed by hydroxymethylglutaryl-CoA lyase: ACICU_01407.

Reaction sequence 65 (genes listed for only part of it):
1) L-Aspartate <=> Iminoaspartate. L-Aspartate + Oxygen <=> Iminoaspartate + Hydrogen peroxide (R00481, EC 1.4.3.16). Catalysed by L-aspartate oxidase: ACICU_02802. Alternatively: L-Aspartate + NAD+ <=> Iminoaspartate + NADH + H+ (R07410, EC 1.4.1.21). Catalysed by aspartate dehydrogenase: ACICU_00917. Alternatively: L-Aspartate + NADP+ <=> Iminoaspartate + NADPH + H+ (R07407, EC 1.4.1.21). Catalysed by aspartate dehydrogenase: ACICU_00917.
2) Iminoaspartate <=> Quinolinate. Quinolinate + 2 H2O + Orthophosphate <=> Iminoaspartate + Glycerone phosphate (R04292, EC 2.5.1.72). Catalysed by quinolinate synthase: ACICU_00658.
3) Quinolinate <=> Nicotinate D-ribonucleotide. Nicotinate D-ribonucleotide + Diphosphate + CO2 <=> Quinolinate + 5-Phospho-alpha-D-ribose 1-diphosphate (R03348, EC 2.4.2.19). Catalysed by nicotinate-nucleotide pyrophosphorylase (carboxylating): ACICU_00066.
4) Nicotinate D-ribonucleotide <=> Deamino-NAD+. Reaction R03005. No gene is listed for this step.
5) Deamino-NAD+ <=> NAD+. ATP + Deamino-NAD+ + L-Glutamine + H2O <=> AMP + Diphosphate + NAD+ + L-Glutamate (R00257, EC 6.3.5.1). Catalysed by NAD+ synthase (glutamine-hydrolysing): ACICU_00809.

Reaction sequence 66 (genes listed for only part of it):
1) D-Erythrose 4-phosphate <=> 4-Phospho-D-erythronate. Reaction R01825. No gene is listed for this step.
2) 4-Phospho-D-erythronate <=> 2-Oxo-3-hydroxy-4-phosphobutanoate. 4-Phospho-D-erythronate + NAD+ <=> 2-Oxo-3-hydroxy-4-phosphobutanoate + NADH + H+ (R04210, EC 1.1.1.290). Catalysed by erythronate-4-phosphate dehydrogenase: ACICU_02881.
3) 2-Oxo-3-hydroxy-4-phosphobutanoate <=> O-Phospho-4-hydroxy-L-threonine. O-Phospho-4-hydroxy-L-threonine + 2-Oxoglutarate <=> 2-Oxo-3-hydroxy-4-phosphobutanoate + L-Glutamate (R05085, EC 2.6.1.52). Catalysed by phosphoserine aminotransferase: ACICU_02860.
4) O-Phospho-4-hydroxy-L-threonine <=> 2-Amino-3-oxo-4-phosphonooxybutyrate. O-Phospho-4-hydroxy-L-threonine + NAD+ <=> 2-Amino-3-oxo-4-phosphonooxybutyrate + NADH + H+ (R05681, EC 1.1.1.262). Catalysed by 4-hydroxythreonine-4-phosphate dehydrogenase: ACICU_03198.
5) 2-Amino-3-oxo-4-phosphonooxybutyrate <=> 3-Amino-2-oxopropyl phosphate. 2-Amino-3-oxo-4-phosphonooxybutyrate <=> 3-Amino-2-oxopropyl phosphate + CO2 (R07406, EC 1.1.1.262). Catalysed by 4-hydroxythreonine-4-phosphate dehydrogenase: ACICU_03198.
6) 3-Amino-2-oxopropyl phosphate <=> Pyridoxine phosphate. 3-Amino-2-oxopropyl phosphate + 1-Deoxy-D-xylulose 5-phosphate <=> Pyridoxine phosphate + Orthophosphate + 2 H2O (R05838, EC 2.6.99.2). Catalysed by pyridoxine 5-phosphate synthase: ACICU_02792.
7) Pyridoxine phosphate <=> Pyridoxal phosphate. Pyridoxine phosphate + Oxygen <=> Hydrogen peroxide + Pyridoxal phosphate (R00278, EC 1.4.3.5). Catalysed by pyridoxamine 5'-phosphate oxidase: ACICU_03516.

Reaction sequence 67 (genes listed for only part of it):
1) Sulfur-carrier protein <=> Adenylyl-[sulfur-carrier protein]. Reaction R07459. No gene is listed for this step.
2) Adenylyl-[sulfur-carrier protein] <=> Thiocarboxy-[sulfur-carrier protein]. Reaction R07461. No gene is listed for this step.
3) New starting compound: Glycine <=> Iminoglycine. Glycine + Oxygen <=> Iminoglycine + Hydrogen peroxide (R07463, EC 1.4.3.19). Catalysed by glycine oxidase: ACICU_00856.

The pathway described above: Metabolic pathways - Acinetobacter baumannii ACICU
KEGG pathway abc01100
